iThom (maureencarey/paradigm): Nucleotide Salvage Pathway
Organism: an organism or community that the file does not name
47 reactions and 6 genes.
The model file names no subsystems; reactions are grouped by the subsystem or pathway that their identifiers have in BiGG, VMH, KEGG or MetaCyc, so a group may be only a fragment of its pathway.

1. Adenosine kinase (ADNK1), EC 2.7.1.74, 2.7.1.20
   Adenosine + ATP => ADP + AMP + H+  (cytoplasm)
   Rhea 20826, 20825; KEGG R00185; MetaNetX MNXR95456

2. Ribonucleoside-diphosphate reductase (ADP) (glutaredoxin) (RNDR1b)
   ADP + Glutaredoxin (reduced) => DADP + Glutaredoxin (oxidized) + H2O  (cytoplasm)
   MetaNetX MNXR104061

3. Nucleoside-diphosphate kinase (ATP:dADP) (NDPK8), EC 2.7.4.6
   ATP + DADP => ADP + DATP  (cytoplasm)
   Rhea 27674, 27677; KEGG R01137; MetaNetX MNXR101940

4. Ribonucleoside-diphosphate reductase (GDP) (glutaredoxin) (RNDR2b)
   GDP + Glutaredoxin (reduced) => DGDP + Glutaredoxin (oxidized) + H2O  (cytoplasm)
   MetaNetX MNXR104063

5. Nucleoside-diphosphate kinase (ATP:dGDP) (NDPK5), EC 2.7.4.6
   ATP + DGDP => ADP + DGTP  (cytoplasm)
   Rhea 27691, 27692; KEGG R01857; MetaNetX MNXR96118

6. Nucleoside triphosphate pyrophosphorylase (dgtp) (NTPP1), EC 3.6.1.-, 3.6.1.19, 3.6.1.9
   DGTP + H2O => DGMP + H+ + Diphosphate  (cytoplasm)
   Rhea 28365, 28363; KEGG R01855; MetaNetX MNXR102049

7. Deoxyguanylate kinase (dGMP:ATP) (DGK1), EC 2.7.4.13, 2.7.4.8, 2.7.4.12
   ATP + DGMP => ADP + DGDP  (cytoplasm)
   Rhea 12697, 12700; KEGG R02090; MetaNetX MNXR97320

8. Ribonucleoside-diphosphate reductase (UDP) (glutaredoxin) (RNDR4b)
   Glutaredoxin (reduced) + UDP => DUDP + Glutaredoxin (oxidized) + H2O  (cytoplasm)
   MetaNetX MNXR104067

9. Nucleoside-diphosphate kinase (ATP:dUDP) (NDPK6), EC 2.7.4.6
   ATP + DUDP => ADP + DUTP  (cytoplasm)
   Rhea 28584, 28583; KEGG R02331; MetaNetX MNXR101938

10. DUTP diphosphatase (DUTPDP), EC 3.6.1.-, 3.6.1.9, 3.6.1.23
   DUTP + H2O => DUMP + H+ + Diphosphate  (cytoplasm)
   Rhea 10251, 10249; KEGG R02100; MetaNetX MNXR97822

11. Uridylate kinase (dUMP) (URIDK2r), EC 2.7.4.13, 2.7.4.9, 2.7.4.4
   ATP + DUMP => ADP + DUDP  (cytoplasm)
   Rhea 30657, 30656; KEGG R02098; MetaNetX MNXR105160

12. Thymidylate synthase (TMDS), EC 2.1.1.45
   DUMP + 5,10-Methylenetetrahydrofolate => 7,8-Dihydrofolate + DTMP  (cytoplasm)
   Rhea 12107, 12106; KEGG R02101; MetaNetX MNXR104889

13. DTMP kinase (DTMPK), EC 2.7.4.13, 2.7.4.9, 2.7.4.12
   ATP + DTMP => ADP + DTDP  (cytoplasm)
   Rhea 13520, 13518; KEGG R02094; MetaNetX MNXR97804

14. Nucleoside-diphosphate kinase (ATP:dTDP) (NDPK4), EC 2.7.4.6
   ATP + DTDP => ADP + DTTP  (cytoplasm)
   Rhea 27685, 27683; KEGG R02093; MetaNetX MNXR101937

15. Nucleoside triphosphate pyrophosphorylase (dttp) (NTPP7), EC 3.6.1.19, 3.6.1.9
   DTTP + H2O => DTMP + H+ + Diphosphate  (cytoplasm)
   Genes: THOM_2578 or THOM_2581
   Rhea 28535, 28536; KEGG R11323; MetaNetX MNXR97809

16. Deoxyadenylate kinase (DADK), EC 2.7.4.13, 2.7.4.11, 2.7.4.3
   ATP + DAMP => ADP + DADP  (cytoplasm)
   Rhea 23101, 23102; KEGG R01547; MetaNetX MNXR96117

17. Nucleoside triphosphate pyrophosphorylase (xtp) (NTPP11), EC 3.6.1.-, 3.6.1.66
   H2O + XTP => H+ + Diphosphate + Xanthosine 5'-phosphate  (cytoplasm)
   Rhea 28612, 28611; KEGG R02720; MetaNetX MNXR102051

18. Uridine kinase  ATPUridine (URIK1), EC 2.7.1.48, 2.7.1.213
   ATP + Uridine => ADP + H+ + UMP  (cytoplasm)
   Rhea 16828, 16827; KEGG R00964; MetaNetX MNXR105162

19. UMP kinase (UMPK), EC 2.7.4.4, 2.7.4.22, 2.7.4.14
   ATP + UMP => ADP + UDP  (cytoplasm)
   Rhea 24403, 24402; KEGG R00158; MetaNetX MNXR105118

20. Adentylate kinase (GTP) (ADK3), EC 2.7.4.10, 2.7.4.4
   AMP + GTP => ADP + GDP  (cytoplasm)
   Rhea 29866, 29863; MetaNetX MNXR95452

21. AMP nucleosidase (AMPN), EC 3.2.2.4
   AMP + H2O => Adenine + Alpha-D-Ribose 5-phosphate  (cytoplasm)
   MetaNetX MNXR95827

22. Ap4A synthetase (AP4AS), EC 2.7.7
   2 ATP + H+ => P1,P4-Bis(5'-adenosyl) tetraphosphate + Diphosphate  (cytoplasm)
   Rhea 34936, 34937; MetaNetX MNXR95858

23. Cytosine deaminase (CSND), EC 3.5.4.1
   Cytosine + H2O + H+ => Ammonium + Uracil  (cytoplasm)
   Rhea 20606, 20605; KEGG R00974; MetaNetX MNXR96927

24. Malonic semialdehyde reductase (MSAR), EC 1.1.1.-, 1.1.1.298
   H+ + Malonate semialdehyde + Nicotinamide adenine dinucleotide phosphate - reduced => 3-Hydroxypropanoate + Nicotinamide adenine dinucleotide phosphate  (cytoplasm)
   Rhea 26438, 26440; KEGG R09289; MetaNetX MNXR101737

25. Nucleoside-diphosphate kinase (ATP:GDP) (NDPK1), EC 2.7.4.6
   ATP + GDP => ADP + GTP  (cytoplasm)
   Rhea 27688, 27687; KEGG R00330; MetaNetX MNXR96119

26. Nucleoside-diphosphate kinase (ATP:UDP) (NDPK2), EC 2.7.4.6
   ATP + UDP => ADP + UTP  (cytoplasm)
   Rhea 25098, 25099; KEGG R00156; MetaNetX MNXR101935

27. Nucleoside triphosphate pyrophosphorylase (utp) (NTPP8), EC 3.6.1.8, 3.6.1.9
   H2O + UTP => H+ + Diphosphate + UMP  (cytoplasm)
   Rhea 29396, 29398; KEGG R00662; MetaNetX MNXR102055

28. Ribonucleoside-diphosphate reductase (GDP) (RNDR2), EC 1.17.4.1
   GDP + Reduced thioredoxin => DGDP + H2O + Oxidized thioredoxin  (cytoplasm)
   KEGG R02019; MetaNetX MNXR104062

29. Adenylate kinase (ADK1), EC 2.7.4.3
   AMP + ATP => 2 ADP  (cytoplasm)
   Rhea 12974, 12976; KEGG R00127; MetaNetX MNXR95450

30. Adentylate kinase (ITP) (ADK4)
   AMP + ITP => ADP + IDP  (cytoplasm)
   Rhea 29869, 29870; MetaNetX MNXR95453

31. Cytidine kinase (GTP) (CYTDK2), EC 2.7.1.48, 2.7.1.213
   Cytidine + GTP => CMP + GDP + H+  (cytoplasm)
   Rhea 28162, 28164; KEGG R00517; MetaNetX MNXR97042

32. Cytidylate kinase (CMP) (CYTK1), EC 2.7.4.25, 2.7.4.14
   ATP + CMP => ADP + CDP  (cytoplasm)
   Rhea 11603, 11602; KEGG R00512; MetaNetX MNXR97047

33. Nucleoside-diphosphate kinase (ATP:CDP) (NDPK3), EC 2.7.4.6
   ATP + CDP => ADP + CTP  (cytoplasm)
   Rhea 25239, 25237; KEGG R00570; MetaNetX MNXR101936

34. Ribonucleoside-diphosphate reductase (CDP) (RNDR3), EC 1.17.4.1
   CDP + Reduced thioredoxin => DCDP + H2O + Oxidized thioredoxin  (cytoplasm)
   KEGG R02024; MetaNetX MNXR104064

35. Nucleoside-diphosphate kinase (ATP:dCDP) (NDPK7), EC 2.7.4.6
   ATP + DCDP => ADP + DCTP  (cytoplasm)
   Rhea 27681, 27680; KEGG R02326; MetaNetX MNXR101939

36. DCTP deaminase (DCTPD), EC 3.5.4.13
   DCTP + H2O + H+ => DUTP + Ammonium  (cytoplasm)
   Rhea 22682, 22683; KEGG R02325; MetaNetX MNXR97201

37. Ribonucleoside-diphosphate reductase (CDP) (glutaredoxin) (RNDR3b)
   CDP + Glutaredoxin (reduced) => DCDP + Glutaredoxin (oxidized) + H2O  (cytoplasm)
   MetaNetX MNXR104065

38. Cytidylate kinase (dCMP) (CYTK2), EC 2.7.4.13, 2.7.4.25, 2.7.4.14
   ATP + DCMP => ADP + DCDP  (cytoplasm)
   Rhea 25094, 25096; KEGG R01665; MetaNetX MNXR97053

39. Nucleoside triphosphate pyrophosphorylase (gtp) (NTPP2), EC 3.6.1.-, 3.6.1.9, 3.6.1.8
   GTP + H2O => GMP + H+ + Diphosphate  (cytoplasm)
   Rhea 29392, 29391; KEGG R00426; MetaNetX MNXR102052

40. Guanylate kinase (GMP:ATP) (GK1), EC 2.7.4.8
   ATP + GMP => ADP + GDP  (cytoplasm)
   Rhea 20782, 20783; KEGG R00332; MetaNetX MNXR100144

41. Nucleoside triphosphate pyrophosphorylase (itp) (NTPP9), EC 3.6.1.-, 3.6.1.9, 3.6.1.8
   H2O + ITP => H+ + IMP + Diphosphate  (cytoplasm)
   Rhea 29399, 29402; KEGG R00720; MetaNetX MNXR102056

42. Ribonucleoside-diphosphate reductase (ADP) (RNDR1), EC 1.17.4.1
   ADP + Reduced thioredoxin => DADP + H2O + Oxidized thioredoxin  (cytoplasm)
   KEGG R02017; MetaNetX MNXR104060

43. Ribonucleoside-diphosphate reductase (UDP) (RNDR4), EC 1.17.4.1
   Reduced thioredoxin + UDP => DUDP + H2O + Oxidized thioredoxin  (cytoplasm)
   KEGG R02018; MetaNetX MNXR104066

44. Uridine kinase (GTP:Uridine) (URIK2), EC 2.7.1.48
   GTP + Uridine => GDP + H+ + UMP  (cytoplasm)
   Rhea 27651, 27652; KEGG R00968; MetaNetX MNXR105163

45. Guanylate cyclase (GUACYC), EC 4.6.1.1, 4.6.1.2
   GTP => 3',5'-Cyclic GMP + Diphosphate  (cytoplasm)
   Genes: THOM_1071 or THOM_2465 or THOM_3267
   Rhea 13668, 13667; KEGG R00434; MetaNetX MNXR100463

46. Guanine deaminase (GUAD), EC 3.5.4.3
   Guanine + H2O + H+ => Ammonium + Xanthine  (cytoplasm)
   Genes: THOM_1668
   Rhea 14666, 14667; KEGG R01676; MetaNetX MNXR100464

47. ADPribose diphosphatase (ADPRDP), EC 3.6.1.13
   ADPribose + H2O => AMP + 2 H+ + Alpha-D-Ribose 5-phosphate  (cytoplasm)
   MetaNetX MNXR95480

Genes: THOM_1071, THOM_2465, THOM_3267, THOM_1668, THOM_2578, THOM_2581